Secondary transporters in an organism or community that the file does not name
Subsystem of SRR9222355.asm1 (Gibbons-Lab/2021_microbiome_course_data), a genome-scale metabolic model of an organism or community that the file does not name. It holds 12 reactions and 14 genes.
The model file names no subsystems; reactions are grouped by the subsystem or pathway that their identifiers have in BiGG, VMH, KEGG or MetaCyc, so a group may be only a fragment of its pathway.

- 4-aminobenzoate-glutamate [extracellular space] + H+ [extracellular space] -> 4-aminobenzoate-glutamate [cytosol] + H+ [cytosol]. ABG4t2, encoded by k79_19_14 or k79_7_18.
- Calcium [cytosol] + Sodium [extracellular space] <-> Calcium [extracellular space] + Sodium [cytosol]. CAt6, encoded by k79_53_3.
- Cellobiose [extracellular space] + H+ [extracellular space] -> Cellobiose [cytosol] + H+ [cytosol]. CELBt2, encoded by k79_99_44.
- 2-Dehydro-3-deoxy-D-gluconate [extracellular space] + H+ [extracellular space] -> 2-Dehydro-3-deoxy-D-gluconate [cytosol] + H+ [cytosol]. 2-dehydro-3-deoxy-D-gluconate transport via proton symport, reversible, encoded by k79_123_54.
- Beta D-Galactose [extracellular space] + H+ [extracellular space] -> Beta D-Galactose [cytosol] + H+ [cytosol]. GALt2_3, encoded by k79_99_44.
- Alpha D-glucose [extracellular space] + H+ [extracellular space] -> Alpha D-glucose [cytosol] + H+ [cytosol]. GLCAt2, encoded by k79_99_44.
- H+ [extracellular space] + L-Malate [cytosol] -> H+ [cytosol] + L-Malate [extracellular space]. MALt3r, encoded by k79_48_11 or k79_6_102.
- H+ [extracellular space] + Sodium [extracellular space] -> H+ [cytosol] + Sodium [cytosol]. NAt6, encoded by k79_120_32 or k79_23_169.
- H+ [extracellular space] + D-Sorbitol [extracellular space] -> H+ [cytosol] + D-Sorbitol [cytosol]. D sorbitol transport in via proton symport, encoded by k79_66_56 or k79_99_44.
- Uracil [extracellular space] + Xanthine [extracellular space] -> Uracil [cytosol] + Xanthine [cytosol]. XANt3, encoded by k79_53_8.
- L-Aspartate [extracellular space] + Sodium [extracellular space] -> L-Aspartate [cytosol] + Sodium [cytosol]. Major Facilitator(MFS) TCDB:2.A.18.6.3, encoded by k79_120_23 or k79_40_57.
- Sodium [extracellular space] + Phosphate [extracellular space] -> Sodium [cytosol] + Phosphate [cytosol]. Major Facilitator(MFS) TCDB:2.A.1.14.6, encoded by k79_57_33.

Genes: k79_19_14, k79_7_18, k79_53_3, k79_99_44, k79_123_54, k79_48_11, k79_6_102, k79_120_32, k79_23_169, k79_66_56, k79_53_8, k79_120_23, k79_40_57, k79_57_33